Glycine, serine, alanine, and threonine metabolism in Helicobacter pylori Hp P 2
Subsystem of AGORA2 Helicobacter pylori Hp P 2, a genome-scale metabolic model of Helicobacter pylori Hp P 2, version 2.01. It holds 15 reactions and 17 genes.
Reactions are grouped by the subsystem they have in other AGORA2 strains.

reaction | equation | compartment | EC | gene rule | PMID
O3-acetyl-L-serine:pyrazole 1-(2-amino-2-carboxyethyl)transferase | O-Acetyl-L-serine + Pyrazole <=> Acetate + beta-Pyrazol-1-ylalanine + H+ | cytoplasm | - | WP_000858151.1 | -
L-2-amino-3-oxobutanoate decarboxylation (spontaneous) | L-2-amino-3-oxobutanoic acid + H+ => ammonioacetone + CO2 | cytoplasm | 1.1.1.381 | WP_001895644.1 or AYS64_RS03450 | -
aspartate kinase, irreversible | L-aspartate + ATP => 4-Phospho-L-aspartate + ADP | cytoplasm | - | 992073.3.1343.peg | -
aspartate-semialdehyde dehydrogenase | L-Aspartate 4-semialdehyde + NADP+ + phosphate <=> 4-Phospho-L-aspartate + H+ + NADPH | cytoplasm | 1.2.1.11 | 992073.3.1307_2.peg | -
choline dehydrogenase | Choline + NAD+ => betaine aldehyde + H+ + NADH | cytoplasm | 1.1.1.-, 1.1.1.1 | AYS64_RS07250 or AYS64_RS05380 | -
homoserine dehydrogenase (NADH) | L-homoserine + NAD+ <=> L-Aspartate 4-semialdehyde + H+ + NADH | cytoplasm | 1.1.1.3 | 992073.3.909.peg | -
homoserine dehydrogenase (NADPH) | L-homoserine + NADP+ <=> L-Aspartate 4-semialdehyde + H+ + NADPH | cytoplasm | 1.1.1.3 | 992073.3.909.peg | -
homoserine kinase | ATP + L-homoserine => ADP + H+ + O-phosphonato-L-homoserine(2-) | cytoplasm | 2.7.1.39 | 992073.3.493_6.peg | -
Threonine Synthase | H2O + O-phosphonato-L-homoserine(2-) => phosphate + L-threonine | cytoplasm | 4.2.3.1 | 992073.3.184.peg | -
O-carbamoyl-L-serine ammonia-lyase (decarboxylating; pyruvate-forming) | H2O + H+ + O-Carbamoyl-L-serine <=> CO2 + 2 Ammonium + Pyruvate | cytoplasm | - | WP_000135958.1 | -
3-Phospho-D-glycerateNAD+ 2-oxidoreductase | 3-Phospho-D-glycerate + NAD+ <=> 3-phosphonatooxypyruvate(3-) + H+ + NADH | cytoplasm | 1.1.1.95 | 992073.3.1178.peg or 992073.3.182.peg | -
Phosphoserine Transaminase | 3-phosphonatooxypyruvate(3-) + L-glutamate => 2-Oxoglutarate + O-Phospho-L-serine | cytoplasm | 2.6.1.52 | 992073.3.820_2.peg | -
Phosphoserine Phosphatase (L-Serine) | H2O + O-Phospho-L-serine => phosphate + L-serine | cytoplasm | 3.1.3.3 | 992073.3.735_4.peg | -
L-Serine hydro-lyase (adding homocysteine) | Hydrogen sulfide + L-serine => L-cysteine + H2O | cytoplasm | - | AYS64_RS00940 | -
Glycine Hydroxymethyltransferase, Reversible | L-serine + 5,6,7,8-Tetrahydrofolate <=> Glycine + H2O + 5,10-Methylenetetrahydrofolate | cytoplasm | 2.1.2.1 | 992073.3.272.peg | -

Genes: WP_000858151.1, WP_001895644.1, AYS64_RS03450, 992073.3.1307_2.peg, 992073.3.1343.peg, AYS64_RS07250, AYS64_RS05380, AYS64_RS00940, 992073.3.272.peg, 992073.3.909.peg, 992073.3.493_6.peg, WP_000135958.1, 992073.3.1178.peg, 992073.3.182.peg, 992073.3.820_2.peg, 992073.3.735_4.peg, 992073.3.184.peg